adenosine ribonucleotides de novo biosynthesis in an organism or community that the file does not name
Subsystem of filtered-Reactions.tbl (DriesClose/Validation-PaRMMoSaHN), a genome-scale metabolic model of an organism or community that the file does not name. It holds 5 reactions and 4 genes.

1. ATP:AMP phosphotransferase, EC 2.7.4.3
   H+ + ATP + AMP <-> 2 ADP  (cytosol)
   Genes: EABAIN_11480

2. IMP:L-aspartate ligase (GDP-forming), EC 6.3.4.4
   GTP + L-Aspartate + IMP -> Phosphate + 2 H+ + GDP + Adenylosuccinate  (cytosol)
   Genes: EABAIN_10855

3. N6-(1,2-dicarboxyethyl)AMP AMP-lyase (fumarate-forming), EC 4.3.2.2
   Adenylosuccinate <-> AMP + Fumarate  (cytosol)
   Genes: EABAIN_08855

4. 1-(5'-Phosphoribosyl)-5-amino-4-(N-succinocarboxamide)-imidazole AMP-lyase, EC 4.3.2.2
   SAICAR <-> H+ + Fumarate + AICAR  (cytosol)
   Genes: EABAIN_08855

5. ATP:dAMP phosphotransferase, EC 2.7.4.3
   H+ + ATP + dAMP <-> ADP + dADP  (cytosol)
   Genes: EABAIN_10615 or EABAIN_11480